Model Exported from COBRA Toolbox (linnsandvik/Supplementary-data-Master-thesis): Sulfur Metabolism (part 3 of 7)
Organism: Bacillus subtilis subsp. subtilis str. 168
1742 reactions and 1146 genes.

453. 3-Phospho-D-glycerate transport in/out via proton symport (rxn05479)
   C00080 [extracellular] + C00197 [extracellular] <-> C00080 [cytoplasm] + C00197 [cytoplasm]

454. L-Arabitol:NAD+ 1-oxidoreductase (R01758)
   C00003 + C00532 <-> C00080 + C00004 + C00259  (cytoplasm)

455. L-Homoserine:NADP+ oxidoreductase (R01775)
   C00006 + C00263 <-> C00080 + C00005 + C00441  (cytoplasm)
   Genes: hom [BSU32260]

456. NADPH:6,7-dihydropteridine oxidoreductase (R01794)
   C00080 + C00005 + C00268 <-> C00006 + C00272  (cytoplasm)
   Genes: ydgI [BSU05660] or hypO [BSU07830] or ydfN [BSU05480] or noxC [BSU19550]

457. Isocitrate:NADP+ oxidoreductase (decarboxylating) (R01899)
   C00006 + C00311 <-> C00080 + C00005 + C05379  (cytoplasm)
   Genes: icd [BSU29130]

458. inosine:orthophosphate ribosyltransferase (R01863)
   C00009 + C00080 + C00294 <-> C00620 + C00262  (cytoplasm)
   Genes: pupG [BSU23490] or deoD [BSU19630]

459. Hypoxanthine ion-coupled transport (rxn05201)
   C00080 [extracellular] + C00262 [extracellular] <-> C00080 [cytoplasm] + C00262 [cytoplasm]
   Genes: pbuO [BSU29990] or pbuG [BSU06370] or (pucJ [BSU32430] and pucK [BSU32440]) or pbuX [BSU22060] or ywdJ [BSU37940]

460. Uridine:orthophosphate ribosyltransferase (R01876)
   C00009 + C00080 + C00299 <-> C00106 + C00620  (cytoplasm)
   Genes: pdp [BSU39400]

461. Uracil ion-coupled transport (rxn05197), EC 2.A.40.-.-
   C00080 [extracellular] + C00106 [extracellular] <-> C00080 [cytoplasm] + C00106 [cytoplasm]
   Genes: pyrP [BSU15480] or pucI [BSU36470] or pbuG [BSU06370] or pbuO [BSU29990]

462. (S)-Dihydroorotate amidohydrolase (R01993)
   C00001 + C00337 <-> C00080 + C00438  (cytoplasm)
   Genes: pyrC [BSU15500]

463. TRDR (R02016)
   C00080 + C00005 + C00343 <-> C00006 + C00342  (cytoplasm)
   Genes: (trxB [BSU34790] and trxBB [BSU32110]) or (ffoR [BSU03270] and trxBB [BSU32110])

464. p-Cumic alcohol:NADP+ oxidoreductase (R02566)
   C00001 + C00006 + C00576 <-> 2 C00080 + C00005 + C00719  (cytoplasm)
   Genes: gbsA [BSU31060]

465. p-cumic alcohol:NAD+ oxidoreductase (R02565)
   C00001 + C00003 + C00576 <-> 2 C00080 + C00004 + C00719  (cytoplasm)
   Genes: gbsA [BSU31060]

466. betaine (glycine betaine) transport in/out via proton symport (rxn05579), EC 2.A.1.6.-
   C00080 [extracellular] + C00719 [extracellular] <-> C00080 [cytoplasm] + C00719 [cytoplasm]
   Genes: opuD [BSU30070]

467. xanthine:NAD+ oxidoreductase (R02103)
   C00001 + C00003 + C00385 <-> C00080 + C00004 + C00366  (cytoplasm)
   Genes: pucE [BSU32470] and pucD [BSU32480] and pucC [BSU32490] and pucA [BSU32510] and pucB [BSU32500]

468. Thiamin hydrolase (R02133)
   C00001 + C00378 <-> C00080 + C01279 + C04294  (cytoplasm)
   Genes: tenA [BSU11650]

469. ATP:4-methyl-5-(2-hydroxyethyl)-thiazole 2-phosphotransferase (R04448)
   C00002 + C04294 -> C00008 + C04327  (cytoplasm)
   Genes: thiM [BSU38300]

470. guanosine:orthophosphate ribosyltransferase (R02147)
   C00009 + C00080 + C00387 <-> C00620 + C00242  (cytoplasm)
   Genes: pupG [BSU23490] or deoD [BSU19630]

471. GMP:pyrophosphate phosphoribosyltransferase (R01229)
   C00119 + C00242 -> C00013 + C00144  (cytoplasm)
   Genes: hprT [BSU00680]

472. Guanosine 5'-monophosphate phosphohydrolase (R01227)
   C00001 + C00144 -> C00009 + C00080 + C00387  (cytoplasm)
   Genes: yfkN [BSU07840] or pynN [BSU07330]

473. Guanosine ion-coupled transport (rxn05204)
   C00080 [extracellular] + C00387 [extracellular] <-> C00080 [cytoplasm] + C00387 [cytoplasm]
   Genes: yxlA [BSU38710] or pucI [BSU36470]

474. quercetin:oxygen 2,3-oxidoreductase (decyclizing) (R02156)
   C00080 + C00007 + C00389 <-> C00237 + C04524  (cytoplasm)
   Genes: qdoI [BSU39980]

475. 1,2-dihydroxy-5-(methylthio)pent-1-en-3-one:oxygen oxidoreductase (R07363)
   C00007 + C15606 <-> C00058 + C00237 + C08276  (cytoplasm)
   Genes: mtnD [BSU13620]

476. formate transport in via proton symport (rxn05559)
   C00058 [extracellular] + C00080 [extracellular] <-> C00080 [cytoplasm] + C00058 [cytoplasm]
   Genes: yrhG [BSU27200] or nirC [BSU38060]

477. 5-Dehydro-4-deoxy-D-glucarate hydro-lyase (decarboxylating) (R02279)
   C00080 + C00679 -> C00001 + C00011 + C00433  (cytoplasm)
   Genes: kdgD [BSU02460]

478. L-Serine hydro-lyase (adding indoleglycerol-phosphate) (R00674)
   C00065 + C00463 <-> C00001 + C00078  (cytoplasm)
   Genes: trpA [BSU22630] and trpB [BSU22640]

479. Ethanolamine-phosphate phospho-lyase (deaminating) (R00748)
   C00001 + C00346 -> C00009 + C00080 + C00014 + C00084  (cytoplasm)

480. Cytidine:orthophosphate alpha-D-ribosyltransferase (R02296)
   C00009 + C00080 + C00475 <-> C00620 + C00380  (cytoplasm)
   Genes: pdp [BSU39400]

481. cytosine transport in via proton symport (rxn05527)
   C00080 [extracellular] + C00380 [extracellular] <-> C00080 [cytoplasm] + C00380 [cytoplasm]
   Genes: yxlA [BSU38710] or pucI [BSU36470]

482. Xanthosine:orthophosphate ribosyltransferase (R02297)
   C00009 + C00080 + C01762 <-> C00620 + C00385  (cytoplasm)
   Genes: pupG [BSU23490] or deoD [BSU19630]

483. XMP:pyrophosphate phosphoribosyltransferase (R02142)
   C00119 + C00385 -> C00013 + C00655  (cytoplasm)
   Genes: hprT [BSU00680] or xpt [BSU22070]

484. isotetradecanoyl-phosphatidate cytidylyltransferase (rxn10222), EC 2.7.7.41
   C00063 + cpd15679 <-> C00013 + cpd15685  (cytoplasm)
   Genes: cdsA [BSU16540]

485. isotetradecanoyl-CDPdiacylglycerol-serine O-phosphatidyltransferase (rxn10228), EC 2.7.8.8
   C00065 + cpd15685 -> C00080 + C00055 + cpd15691  (cytoplasm)
   Genes: pssA [BSU02270]

486. D-Mannonate:NAD+ 5-oxidoreductase (R02454)
   C00003 + C00514 <-> C00080 + C00004 + C00905  (cytoplasm)
   Genes: uxuB [BSU12350]

487. D-Glucuronate ketol-isomerase (R01482)
   C00191 <-> C00905  (cytoplasm)
   Genes: uxaC [BSU12300]

488. Deoxycytidine aminohydrolase (R02485)
   C00001 + C00080 + C00881 -> C00014 + C00526  (cytoplasm)
   Genes: cdd [BSU25300]

489. ATP:deoxyuridine 5'-phosphotransferase (R02099)
   C00002 + C00526 -> C00008 + C00365  (cytoplasm)
   Genes: tdk [BSU37060]

490. ATP:dTMP phosphotransferase (R02098)
   C00002 + C00365 -> C00008 + C01346  (cytoplasm)
   Genes: tmk [BSU00280]

491. ATP:nucleoside-diphosphate phosphatransferase (R02331)
   C00002 + C01346 -> C00008 + C00460  (cytoplasm)
   Genes: ndk [BSU22730]

492. dUTP nucleotidohydrolase (R02100)
   C00001 + C00460 -> C00013 + C00365  (cytoplasm)
   Genes: dutA [BSU17660] or dutB [BSU20020]

493. isopentadecanoyl-phosphatidate cytidylyltransferase (rxn10223), EC 2.7.7.41
   C00063 + cpd15680 <-> C00013 + cpd15686  (cytoplasm)
   Genes: cdsA [BSU16540]

494. isopentadecanoyl-CDPdiacylglycerol-serine O-phosphatidyltransferase (rxn10229), EC 2.7.8.8
   C00065 + cpd15686 -> C00080 + C00055 + cpd15692  (cytoplasm)
   Genes: pssA [BSU02270]

495. Trimetaphosphate hydrolase (R02504)
   C00001 + C02466 <-> C00080 + C00536  (cytoplasm)

496. 2-phenylacetamide amidohydrolase (R02540)
   C00001 + C00080 + C02505 <-> C00014 + C07086  (cytoplasm)
   Genes: mtnU [BSU13570]

497. Ureidoglycine aminohydrolase (R05554)
   C00001 + C02091 <-> C00014 + C00603  (cytoplasm)
   Genes: pucF [BSU32530]

498. Ammonia transport via diffusion (rxn05466)
   C00014 [extracellular] <-> C00014 [cytoplasm]
   Genes: amtB [BSU36510]

499. meso-Tartaric acid:NAD+ oxidoreductase (R02545)
   C00003 + C00552 <-> C00080 + C00004 + C03459  (cytoplasm)
   Genes: ycsA [BSU04000]

500. tartrate dehydrogenase (R06180)
   C00003 + C00898 <-> C00080 + C00004 + C03459  (cytoplasm)
   Genes: ycsA [BSU04000]

501. 4-aminobutanal:NAD+ 1-oxidoreductase (R02549)
   C00001 + C00003 + C00555 <-> 2 C00080 + C00004 + C00334  (cytoplasm)
   Genes: vdhT [BSU07350] or ywdH [BSU37960] or aldX [BSU39860] or aldY [BSU38830] or dhaS [BSU19310]

502. 4-Aminobutanoate:2-oxoglutarate aminotransferase (R01648)
   C00026 + C00334 <-> C00025 + C00232  (cytoplasm)
   Genes: gabT [BSU03900]

503. L-Phenylalanine:2-oxoglutarate aminotransferase (R00694)
   C00026 + C00079 <-> C00025 + C00166  (cytoplasm)
   Genes: hisC [BSU22620] or yhdR [BSU09570]

504. L-Tyrosine:2-oxoglutarate aminotransferase (R00734)
   C00026 + C00082 <-> C00025 + C01179  (cytoplasm)
   Genes: hisC [BSU22620] or yhdR [BSU09570]

505. Tetrahydrofolate:L-glutamate gamma-ligase (ADP-forming) (R00942)
   C00025 + C00002 + C00101 -> C00009 + C00080 + C00008 + C09332  (cytoplasm)
   Genes: folC [BSU28080]

506. D-Altronate:NAD+ 3-oxidoreductase (R02555)
   C00003 + C00817 <-> C00080 + C00004 + C00558  (cytoplasm)
   Genes: uxaB [BSU12380]

507. D-Galacturonate ketol-isomerase (R01983)
   C00333 <-> C00558  (cytoplasm)
   Genes: uxaC [BSU12300]

508. ATP:N-acetyl-L-glutamate 5-phosphotransferase (R02649)
   C00080 + C00002 + C00624 -> C00008 + C04133  (cytoplasm)
   Genes: argB [BSU11210]

509. N-Acetyl-L-glutamate-5-semialdehyde:NADP+ 5-oxidoreductase (R03443)
   C00005 + C04133 -> C00009 + C00006 + C01250  (cytoplasm)
   Genes: argC [BSU11190]

510. dTDP-6-deoxy-L-mannose:NADP+ 4-oxidoreductase (R02777)
   C00006 + C03319 <-> C00080 + C00005 + C00688  (cytoplasm)
   Genes: spsK [BSU37820]

511. 4-hydroxyphenylacetate,NADH:oxygen oxidoreductase (3-hydroxylating) (R02698)
   C00080 + C00007 + C00004 + C00642 -> C00001 + C00003 + C01161  (cytoplasm)
   Genes: yoaI [BSU18620]

512. L-Cysteine L-homocysteine-lyase (deaminating) (R00782)
   C00001 + C00097 -> C00014 + C00022 + C00283  (cytoplasm)
   Genes: metC [BSU11880]

513. O3-Acetyl-L-serine acetate-lyase (adding hydrogen sulfide) (R00897)
   C00979 + C00283 -> C00080 + C00033 + C00097  (cytoplasm)
   Genes: ytkP [BSU29970] or cysK [BSU00730]

514. N-Acetyl-D-glucosamine-6-phosphate amidohydrolase (R02059)
   C00001 + C00357 <-> C00033 + C00352  (cytoplasm)
   Genes: nagA [BSU35010]

515. N6-Acetyl-LL-2,6-diaminoheptanedioate amidohydrolase (R02733)
   C00001 + C04390 <-> C00033 + C00666  (cytoplasm)
   Genes: dapI [BSU14190]

516. Cephalosporin-C acetylhdrolase (R03062)
   C00001 + C00916 <-> C00080 + C00033 + C03112  (cytoplasm)
   Genes: cah [BSU03180]

517. cysteine synthase (Thiosulfate) (R04859)
   C00979 + C00342 + C00320 <-> C00033 + C00097 + C11481 + C00343  (cytoplasm)
   Genes: cysK [BSU00730] or ytkP [BSU29970]

518. acetate transport in/out via proton symport (rxn05488), EC 2.A.1.13.-
   C00033 [extracellular] + C00080 [extracellular] <-> C00080 [cytoplasm] + C00033 [cytoplasm]

519. D-Mannitol-1-phosphate:NAD+ 5-oxidoreductase (R02703)
   C00003 + C00644 <-> C00080 + C00004 + C05345  (cytoplasm)
   Genes: mtlD [BSU03990]

520. RXN-6182 (R02740)
   C00668 <-> C05345  (cytoplasm)
   Genes: pgi [BSU31350]

521. beta-D-Glucose 6-phosphate ketol-isomerase (R03321)
   C01172 <-> C05345  (cytoplasm)
   Genes: pgi [BSU31350]

522. 6-phosphofructokinase (R04779)
   C00002 + C05345 -> C00008 + C05378  (cytoplasm)
   Genes: pfkA [BSU29190]

523. D-fructose 1,6-diphosphatase (R04780)
   C00001 + C05378 -> C00009 + C00080 + C05345  (cytoplasm)
   Genes: glpX [BSU37090] or fbp [BSU40190]

524. Fructose-6-phosphate transport via phosphate antiport (rxn05554)
   C05345 [extracellular] + 2 C00009 [cytoplasm] <-> 2 C00009 [extracellular] + C05345 [cytoplasm]

525. Orthophosphate-ABC transport (rxn05145), EC 3.6.3.27, 3.A.1.7.-, 7.3.2.1
   C00009 [extracellular] + C00001 [cytoplasm] + C00002 [cytoplasm] -> 2 C00009 [cytoplasm] + C00080 [cytoplasm] + C00008 [cytoplasm]
   Genes: pstBB [BSU24950] and pstBA [BSU24960] and pstA [BSU24970] and pstC [BSU24980] and pstS [BSU24990]

526. alpha,alpha-Trehalose:orthophosphate beta-D-glucosyltransferase (R02727)
   C00009 + C00080 + C01083 <-> C00267 + C00663  (cytoplasm)
   Genes: mdxK [BSU34570]

527. ATP:alpha-D-glucose 6-phosphotransferase (R01786)
   C00267 + C00002 -> C00008 + C00668  (cytoplasm)
   Genes: glcK [BSU24850]

528. rxn11511 (R08125)
   C00001 + C16489 <-> C00047 + C00668  (cytoplasm)
   Genes: frlB [BSU32610]

529. Glucose-6-phosphate transport via phosphate antiport (rxn05563)
   C00668 [extracellular] + 2 C00009 [cytoplasm] <-> 2 C00009 [extracellular] + C00668 [cytoplasm]

530. Arbutin 6-phosphate glucohydrolase (rxn08025), EC 3.2.1.86
   C00001 + C06187 <-> C00668 + C00530  (cytoplasm)
   Genes: bglA [BSU40110]

531. hydroquinone transport in/out via proton symport (rxn05678)
   C00080 [extracellular] + C00530 [extracellular] <-> C00080 [cytoplasm] + C00530 [cytoplasm]

532. S-Adenosyl-L-methionine:uroporphyrin-III C-methyltransferase (R02864)
   2 C00080 + C00748 <-> C14818 + C05778  (cytoplasm)
   Genes: sirB [BSU15620]

533. S-Adenosyl-L-methionine:uroporphyrin-III C-methyltransferase (R03947)
   C00003 + C02463 <-> C00080 + C00004 + C05778  (cytoplasm)
   Genes: sirC [BSU15630]

534. S-Adenosylmethioninamine:putrescine 3-aminopropyltransferase (R02869)
   C01137 + C00315 <-> C00080 + C00170 + C00750  (cytoplasm)
   Genes: speE [BSU37500]

535. (R,R)-Butane-2,3-diol:NAD+ oxidoreductase (R02946)
   C00003 + C03044 <-> C00080 + C00004 + C00810  (cytoplasm)
   Genes: bdhA [BSU06240]

536. (R)-Acetoin racemase (R02949)
   C00810 <-> C01769  (cytoplasm)

537. T00003
   C00003 + cpd16500 <-> C00080 + C00004 + C01769  (cytoplasm)

538. 2-Acetolactate carboxy-lyase (R02947)
   C00080 + C00900 -> C00011 + C00810  (cytoplasm)
   Genes: alsD [BSU36000]

539. Acetoin dehydrogenase (rxn09953), EC 2.3.1.190
   C00003 + C00010 + C00810 -> C00080 + C00004 + C00024 + C00084  (cytoplasm)
   Genes: acoA [BSU08060] and acoB [BSU08070] and acoC [BSU08080] and acoL [BSU08090]

540. serine O-acetyltransferase (R00586)
   C00065 + C00024 -> C00010 + C00979  (cytoplasm)
   Genes: cysE [BSU00930]

541. myristoyl-CoA:acetylCoA C-myristoyltransferase (R03991)
   C00024 + C02593 <-> C00010 + C05259  (cytoplasm)
   Genes: fadA [BSU32830] or yhfS [BSU10350] or mmgA [BSU24170]

542. (S)-3-Hydroxyhexadecanoyl-CoA:NAD+ oxidoreductase (R04737)
   C00003 + C05258 <-> C00080 + C00004 + C05259  (cytoplasm)
   Genes: fadN [BSU32840]

543. L-Histidinol:NAD+ oxidoreductase (R03012)
   C00003 + C00860 <-> C00080 + C00004 + C01929  (cytoplasm)
   Genes: hisD [BSU34910]

544. 2,3-Dihydroxy-3-methylbutanoate:NADP+ oxidoreductase (isomerizing) (R03051)
   C00080 + C00005 + C00900 -> C00006 + C04039  (cytoplasm)
   Genes: ilvC [BSU28290]

545. (R)-2,3-Dihydroxy-3-methylbutanoate:NADP+ oxidoreductase (R04440)
   C00006 + C04039 <-> C00080 + C00005 + C04181  (cytoplasm)
   Genes: ilvC [BSU28290]

546. UDP-N-acetylmuramate:NADP+ oxidoreductase (R03192)
   C00080 + C00005 + C04631 -> C00006 + C01050  (cytoplasm)
   Genes: murB [BSU15230]

547. NADPH:protein-disulfide oxidoreductase (R03914)
   C00006 + C02315 <-> C00080 + C00005 + C02582  (cytoplasm)

548. S-Adenosyl-L-methionine:uroporphyrin-III C-methyltransferase (R03194)
   2 C00019 + C01051 <-> 2 C00080 + 2 C00021 + C02463  (cytoplasm)
   Genes: nasF [BSU03280] or sumT [BSU15610]

549. 4-O-succinyl-L-homoserine:L-cysteine S-(3-amino-3-carboxypropyl)transferase (R03260)
   C00080 + C00042 + C02291 <-> C00097 + C01118  (cytoplasm)
   Genes: metI [BSU11870]

550. L-Cysteine:tRNA(Cys) ligase (AMP-forming) (R03650)
   C00002 + C00097 + C01639 -> C00013 + C00020 + C03125  (cytoplasm)
   Genes: cysS [BSU00940]

551. anteisopentadecanoyl-phosphatidate cytidylyltransferase (rxn10224), EC 2.7.7.41
   C00063 + cpd15681 <-> C00013 + cpd15687  (cytoplasm)
   Genes: cdsA [BSU16540]

552. anteisopentadecanoyl-CDPdiacylglycerol-serine O-phosphatidyltransferase (rxn10230), EC 2.7.8.8
   C00065 + cpd15687 -> C00080 + C00055 + cpd15693  (cytoplasm)
   Genes: pssA [BSU02270]

553. N-[(R)-4'-Phosphopantothenoyl]-L-cysteine carboxy-lyase (R03269)
   C00080 + C04352 -> C00011 + C01134  (cytoplasm)
   Genes: coaBC [BSU15700]

554. 3-Hydroxyphenylacetate,NADH:oxygen oxidoreductase (3-hydroxylating) (R03299)
   C00080 + C00007 + C00004 + C05593 -> C00001 + C00003 + C01161  (cytoplasm)
   Genes: yoaI [BSU18620]

555. 2-Methylcitrate oxaloacetate-lyase (R00931)
   C00001 + C00036 + C00100 -> C00080 + C00010 + C02225  (cytoplasm)
   Genes: mmgD [BSU24140]

556. 2-Hydroxybutane-1,2,3-tricarboxylate hydro-lyase (R04424)
   C02225 <-> C00001 + C04225  (cytoplasm)
   Genes: mmgE [BSU24130]

557. O-Succinyl-L-homoserine succinate-lyase (adding cysteine) (R00999)
   C00001 + C01118 -> C00080 + C00014 + C00042 + C00109  (cytoplasm)
   Genes: metI [BSU11870]

558. rxn00734
   C00009 + 2 C00080 + 0.5 C00007 + C00109 -> C00001 + C00011 + C02876  (cytoplasm)

559. L-Cystathionine Lysteine-lyase (deaminating) (R01001)
   C00001 + C02291 -> C00014 + C00097 + C00109  (cytoplasm)
   Genes: mccB [BSU27250]

560. L-cysteine:[ThiI] sulfurtransferase (R07460)
   C00097 + C15811 -> C00041 + C15812  (cytoplasm)
   Genes: iscSA [BSU27510] or nifS [BSU27880] or iscSB [BSU29590]

561. L-Alanine racemase (R00401)
   C00041 <-> C00133  (cytoplasm)
   Genes: (alrA [BSU04640] and alrB [BSU17640]) or alrA [BSU04640]

562. D-Alanine:2-oxoglutarate aminotransferase (R01148)
   C00026 + C00133 -> C00022 + C00217  (cytoplasm)
   Genes: dat [BSU09670]

563. D-glutamate transport in via proton symport (rxn05672)
   C00080 [extracellular] + C00217 [extracellular] <-> C00080 [cytoplasm] + C00217 [cytoplasm]

564. Nicotinate-nucleotide:pyrophosphate phosphoribosyltransferase (R03348)
   2 C00080 + C00119 + C03722 -> C00013 + C00011 + C01185  (cytoplasm)
   Genes: nadC [BSU27860]

565. ATP:nicotinamide-nucleotide adenylyltransferase (R03005)
   C00002 + C01185 -> C00013 + C00857  (cytoplasm)
   Genes: nadD [BSU25640]

566. isohexadecanoyl-phosphatidate cytidylyltransferase (rxn10225), EC 2.7.7.41
   C00063 + cpd15682 <-> C00013 + cpd15688  (cytoplasm)
   Genes: cdsA [BSU16540]

567. isohexadecanoyl-CDPdiacylglycerol-serine O-phosphatidyltransferase (rxn10231), EC 2.7.8.8
   C00065 + cpd15688 -> C00080 + C00055 + cpd15694  (cytoplasm)
   Genes: pssA [BSU02270]

568. Phosphoenolpyruvate:3-phosphoshikimate (R03460)
   C00074 + C03175 <-> C00009 + C00080 + C01269  (cytoplasm)
   Genes: aroA [BSU22600]

569. 5-O-(1-Carboxyvinyl)-3-phosphoshikimate phosphate-lyase (R01714)
   C01269 -> C00009 + C00080 + C00251  (cytoplasm)
   Genes: aroF [BSU22710]

570. Chorismate pyruvate-lyase (amino-accepting) (R00986)
   C00064 + C00251 -> C00080 + C00022 + C00025 + C00108  (cytoplasm)
   Genes: pabA [BSU00750] and trpE [BSU22680]

571. rxn02527 (R03544)
   C00080 + C00004 + C01412 <-> C00003 + C06142  (cytoplasm)
   Genes: bdhK [BSU31360] and bdhJ [BSU31370]

572. (S)-Malate:NADP+ oxidoreductase(oxaloacetate-decarboxylating) (R00214)
   C00003 + C00149 -> C00011 + C00022 + C00004  (cytoplasm)
   Genes: mleA [BSU23550] or maeC [BSU29880] or maeA [BSU37050]

573. NADH:protein-disulfide oxidoreductase (R03913)
   C00003 + C02315 <-> C00080 + C00004 + C02582  (cytoplasm)

574. L-2-amino-3-oxobutanoate decarboxylation (spontaneous) (R03758)
   C00080 + C03508 -> C00011 + C01888  (cytoplasm)

575. gamma-Glutamyl-beta-aminopropiononitrile amidohydrolase (R03971)
   C00080 + C00025 + C02512 -> C00001 + C00011 + C06114  (cytoplasm)
   Genes: ggt [BSU18410]

576. sn-Glycero-3-phosphocholine glycerophosphohydrolase (R01030)
   C00001 + C00670 <-> C00093 + C00114  (cytoplasm)
   Genes: yhdW [BSU09620] or glpQA [BSU02130] or glpQ [BSU24180]

577. ATP:choline phosphotransferase (R01021)
   C00002 + C00114 -> C00008 + C00588  (cytoplasm)

578. Phosphoryl Choline transport in via proton symport (rxn05718)
   C00080 [extracellular] + C00588 [extracellular] <-> C00080 [cytoplasm] + C00588 [cytoplasm]

579. O-Succinylbenzoate:CoA ligase (AMP-forming) (R04030)
   C00080 + C00002 + C00010 + C02730 -> C00013 + C00020 + C03160  (cytoplasm)
   Genes: menE [BSU30790]

580. rxn05024 (R07263)
   C00080 + C03160 -> C00001 + C15547  (cytoplasm)
   Genes: menB [BSU30800]

581. rxn05023 (R07262)
   C00001 + C15547 -> C00080 + C00010 + C03657  (cytoplasm)
   Genes: yugF [BSU31420] or menH [BSU30810]

582. DHNAOT7 (rxn05267)
   C00003 + C04216 + C03657 -> C00013 + C00011 + C00004 + C05818  (cytoplasm)
   Genes: menA [BSU38490]

583. AMMQT7 (rxn05266)
   C00005 + C00019 + C05818 -> C00006 + C00021 + C00828  (cytoplasm)
   Genes: menG [BSU22750]

584. L-glutamate-semialdehyde: NADP+ (R04109)
   C00080 + C00005 + C02987 <-> C00006 + C03741 + C01641  (cytoplasm)
   Genes: hemA [BSU28170]

585. 2,3,4,5-Tetrahydrodipicolinate:NADP+ oxidoreductase (R04199)
   C00006 + C03972 <-> C00080 + C00005 + C03340  (cytoplasm)
   Genes: dapB [BSU22490]

586. Imidazole acetaldehyde:NAD+ oxidoreductase (R04065)
   C00001 + C00003 + C05130 <-> 2 C00080 + C00004 + C02835  (cytoplasm)
   Genes: vdhT [BSU07350] or ywdH [BSU37960] or aldX [BSU39860] or aldY [BSU38830] or dhaS [BSU19310]

587. 3-Isopropylmalate:NAD+ oxidoreductase (R04426)
   C00003 + C04411 <-> C00080 + C00004 + C04236  (cytoplasm)
   Genes: leuB [BSU28270]

588. Butyryl-[acyl-carrier protein]:malonyl-CoA (R04429)
   C00080 + C00004 + C04246 -> C00003 + C05745  (cytoplasm)
   Genes: fabI [BSU11720] or yrpB [BSU26800]

589. butyryl-[acyl-carrier protein]:malonyl-[acyl-carrier-protein] (R04952)
   C00080 + C01209 + C05745 -> C00011 + C00229 + C05746  (cytoplasm)
   Genes: (fabHA [BSU11330] and fabF [BSU11340]) or (fabHB [BSU10170] and fabF [BSU11340])

590. (3R)-3-Hydroxyhexanoyl-[acyl-carrier-protein]:NADP+ oxidoreductase (R04953)
   C00006 + C05747 <-> C00080 + C00005 + C05746  (cytoplasm)
   Genes: fabG [BSU15910] or efpI [BSU16870] or ytkK [BSU29420]

591. Butyryl-[acyl-carrier protein]:malonyl-CoA (R04430)
   C00080 + C00005 + C04246 -> C00006 + C05745  (cytoplasm)
   Genes: fabL [BSU08650]

592. (3R)-3-Hydroxydecanoyl-[acyl-carrier-protein]:NADP+ oxidoreductase (R04534)
   C00006 + C04619 <-> C00080 + C00005 + C05753  (cytoplasm)
   Genes: fabG [BSU15910] or efpI [BSU16870] or ytkK [BSU29420]

593. L-1-Pyrroline-3-hydroxy-5-carboxylate:NAD+ oxidoreductase (R04444)
   2 C00001 + C00003 + C04281 <-> C00080 + C00004 + C05947  (cytoplasm)
   Genes: rocA [BSU37780] or putC [BSU03210]

594. L-erythro-4-Hydroxyglutamate:NAD+ oxidoreductase (R05051)
   2 C00080 + C00004 + C05947 <-> C00001 + C00003 + C05938  (cytoplasm)
   Genes: rocA [BSU37780] or putC [BSU03210]

595. ADPribose ribophosphohydrolase (R01054)
   C00001 + C00301 -> C00020 + C00117  (cytoplasm)
   Genes: nudF [BSU23610]

596. D-Ribose 1,5-phosphomutase (R01057)
   C00620 <-> C00117  (cytoplasm)
   Genes: deoB [BSU23500]

597. 5-Phosphoribosylamine:pyrophosphate phosphoribosyltransferase (R01072)
   C00001 + C00064 + C00119 -> C00013 + C00025 + C03090  (cytoplasm)
   Genes: purF [BSU06490]

598. 5-Phospho-D-ribosylamine:glycine ligase (ADP-forming) (R04144)
   C00002 + C00037 + C03090 -> C00009 + C00080 + C00008 + C03838  (cytoplasm)
   Genes: purD [BSU06530]

599. (3R)-3-Hydroxyoctanoyl-[acyl-carrier-protein]:NADP+ oxidoreductase (R04536)
   C00006 + C04620 <-> C00080 + C00005 + C05750  (cytoplasm)
   Genes: fabG [BSU15910] or efpI [BSU16870] or ytkK [BSU29420]

600. (3R)-3-Hydroxypalmitoyl-[acyl-carrier-protein]:NADP+ oxidoreductase (R04543)
   C00006 + C04633 <-> C00080 + C00005 + C05762  (cytoplasm)
   Genes: fabG [BSU15910] or efpI [BSU16870] or ytkK [BSU29420]

601. (3R)-3-Hydroxytetradecanoyl-[acyl-carrier-protein]:NADP+ (R04566)
   C00006 + C04688 <-> C00080 + C00005 + C05759  (cytoplasm)
   Genes: fabG [BSU15910] or efpI [BSU16870] or ytkK [BSU29420]

602. Dodecanoyl-[acyl-carrier protein]:malonyl-CoA (R04724)
   C00080 + C00004 + C05758 -> C00003 + C05223  (cytoplasm)
   Genes: fabI [BSU11720] or yrpB [BSU26800]

603. dodecanoyl-[acyl-carrier-protein]:malonyl-[acyl-carrier-protein] (R04726)
   C00080 + C01209 + C05223 -> C00011 + C00229 + C05759  (cytoplasm)
   Genes: (fabHA [BSU11330] and fabF [BSU11340]) or (fabHB [BSU10170] and fabF [BSU11340])

604. 2-methylbutanoyl-CoA:[acyl-carrier-protein] transferase (rxn05358), EC 2.3.1.0
   C00229 + C15980 <-> C00010 + cpd11495  (cytoplasm)
   Genes: fabD [BSU15900]

605. 4-methyl-3-oxo-hexanoyl-ACP:malonyl-[acyl-carrier-protein] C-acyltransferase (decarboxylating) (rxn05359), EC 2.3.1.0
   C00080 + C01209 + cpd11495 -> C00011 + C00229 + cpd11496  (cytoplasm)
   Genes: (fabHA [BSU11330] and fabF [BSU11340]) or (fabHB [BSU10170] and fabF [BSU11340])

606. 4-methyl-3-oxo-hexanoyl-ACP:NADP+ oxidoreductase (rxn05360), EC 1.1.1.0
   C00080 + C00005 + cpd11496 <-> C00006 + cpd11497  (cytoplasm)
   Genes: fabG [BSU15910] or efpI [BSU16870] or ytkK [BSU29420]

607. 4-methyl-3-hydroxy-hexanoyl-ACP hydro-lyase (rxn05361), EC 4.2.1.0
   cpd11497 <-> C00001 + cpd11498  (cytoplasm)
   Genes: fabZ [BSU36370]

608. 4-methyl-trans-hex-2-enoyl-ACP:NADP+ oxidoreductase (A-specific) (rxn05362), EC 1.3.1.0
   C00080 + C00005 + cpd11498 -> C00006 + cpd11499  (cytoplasm)
   Genes: fabL [BSU08650]

609. 4-methyl-hexanoyl-ACP:malonyl-[acyl-carrier-protein] C-acyltransferase (decarboxylating) (rxn05363), EC 2.3.1.0
   C00080 + C01209 + cpd11499 -> C00011 + C00229 + cpd11500  (cytoplasm)
   Genes: (fabHA [BSU11330] and fabF [BSU11340]) or (fabHB [BSU10170] and fabF [BSU11340])

610. 6-methyl-3-oxo-octanoyl-ACP:NADP+ oxidoreductase (rxn05364), EC 1.1.1.0
   C00080 + C00005 + cpd11500 <-> C00006 + cpd11501  (cytoplasm)
   Genes: fabG [BSU15910] or efpI [BSU16870] or ytkK [BSU29420]

611. 6-methyl-3-hydroxy-octanoyl-ACP hydro-lyase (rxn05365), EC 4.2.1.0
   cpd11501 <-> C00001 + cpd11502  (cytoplasm)
   Genes: fabZ [BSU36370]

612. 6-methyl-trans-oct-2-enoyl-ACP:NADP+ oxidoreductase (A-specific) (rxn05366), EC 1.3.1.0
   C00080 + C00005 + cpd11502 -> C00006 + cpd11503  (cytoplasm)
   Genes: fabL [BSU08650]

613. 6-methyl-octanoyl-ACP:malonyl-[acyl-carrier-protein] C-acyltransferase (decarboxylating) (rxn05367), EC 2.3.1.0
   C00080 + C01209 + cpd11503 -> C00011 + C00229 + cpd11504  (cytoplasm)
   Genes: (fabHA [BSU11330] and fabF [BSU11340]) or (fabHB [BSU10170] and fabF [BSU11340])

614. 8-methyl-3-oxo-decanoyl-ACP:NADP+ oxidoreductase (rxn05368), EC 1.1.1.0
   C00080 + C00005 + cpd11504 <-> C00006 + cpd11505  (cytoplasm)
   Genes: fabG [BSU15910] or efpI [BSU16870] or ytkK [BSU29420]

615. 8-methyl-3-hydroxy-decanoyl-ACP hydro-lyase (rxn05369), EC 4.2.1.0
   cpd11505 <-> C00001 + cpd11506  (cytoplasm)
   Genes: fabZ [BSU36370]

616. 8-methyl-trans-dec-2-enoyl-ACP:NADP+ oxidoreductase (A-specific) (rxn05370), EC 1.3.1.0
   C00080 + C00005 + cpd11506 -> C00006 + cpd11507  (cytoplasm)
   Genes: fabL [BSU08650]

617. 8-methyl-decanoyl-ACP:malonyl-[acyl-carrier-protein] C-acyltransferase (decarboxylating) (rxn05371), EC 2.3.1.0
   C00080 + C01209 + cpd11507 -> C00011 + C00229 + cpd11508  (cytoplasm)
   Genes: (fabHA [BSU11330] and fabF [BSU11340]) or (fabHB [BSU10170] and fabF [BSU11340])

618. 10-methyl-3-oxo-dodecanoyl-ACP:NADP+ oxidoreductase (rxn05372), EC 1.1.1.0
   C00080 + C00005 + cpd11508 <-> C00006 + cpd11509  (cytoplasm)
   Genes: fabG [BSU15910] or efpI [BSU16870] or ytkK [BSU29420]

619. 10-methyl-3-hydroxy-dodecanoyl-ACP hydro-lyase (rxn05373), EC 4.2.1.0
   cpd11509 <-> C00001 + cpd11510  (cytoplasm)
   Genes: fabZ [BSU36370]

620. 10-methyl-trans-dodec-2-enoyl-ACP:NADP+ oxidoreductase (A-specific) (rxn05374), EC 1.3.1.0
   C00080 + C00005 + cpd11510 -> C00006 + cpd11511  (cytoplasm)
   Genes: fabL [BSU08650]

621. 10-methyl-dodecanoyl-ACP:malonyl-[acyl-carrier-protein] C-acyltransferase (decarboxylating) (rxn05375), EC 2.3.1.0
   C00080 + C01209 + cpd11511 -> C00011 + C00229 + cpd11512  (cytoplasm)
   Genes: (fabHA [BSU11330] and fabF [BSU11340]) or (fabHB [BSU10170] and fabF [BSU11340])

622. 12-methyl-3-oxo-tetra-decanoyl-ACP:NADP+ oxidoreductase (rxn05376), EC 1.1.1.0
   C00080 + C00005 + cpd11512 <-> C00006 + cpd11513  (cytoplasm)
   Genes: fabG [BSU15910] or efpI [BSU16870] or ytkK [BSU29420]

623. 12-methyl-3-hydroxy-tetra-decanoyl-ACP hydro-lyase (rxn05377), EC 4.2.1.0
   cpd11513 <-> C00001 + cpd11514  (cytoplasm)
   Genes: fabZ [BSU36370]

624. 12-methyl-trans-tetra-dec-2-enoyl-ACP:NADP+ oxidoreductase (A-specific) (rxn05378), EC 1.3.1.0
   C00080 + C00005 + cpd11514 -> C00006 + cpd11515  (cytoplasm)
   Genes: fabL [BSU08650]

625. 12-methyl-tetra-decanoyl-ACP:malonyl-[acyl-carrier-protein] C-acyltransferase (decarboxylating) (rxn05379), EC 2.3.1.0
   C00080 + C01209 + cpd11515 -> C00011 + C00229 + cpd11516  (cytoplasm)
   Genes: (fabHA [BSU11330] and fabF [BSU11340]) or (fabHB [BSU10170] and fabF [BSU11340])

626. 14-methyl-3-oxo-hexa-decanoyl-ACP:NADP+ oxidoreductase (rxn05380), EC 1.1.1.0
   C00080 + C00005 + cpd11516 <-> C00006 + cpd11517  (cytoplasm)
   Genes: fabG [BSU15910] or efpI [BSU16870] or ytkK [BSU29420]

627. 14-methyl-3-hydroxy-hexa-decanoyl-ACP hydro-lyase (rxn05381), EC 4.2.1.0
   cpd11517 <-> C00001 + cpd11518  (cytoplasm)
   Genes: fabZ [BSU36370]

628. 14-methyl-trans-hexa-dec-2-enoyl-ACP:NADP+ oxidoreductase (A-specific) (rxn05382), EC 1.3.1.0
   C00080 + C00005 + cpd11518 -> C00006 + cpd11519  (cytoplasm)
   Genes: fabL [BSU08650]

629. 14-methyl-hexa-decanoyl-ACP:[acyl-carrier-protein] transferase (rxn05452), EC 2.3.1.0
   C00010 + cpd11519 <-> C00229 + cpd11434  (cytoplasm)
   Genes: fabD [BSU15900]

630. 3-methylbutanoyl-CoA:[acyl-carrier-protein] transferase (rxn05383), EC 2.3.1.0
   C00229 + C02939 <-> C00010 + cpd11520  (cytoplasm)
   Genes: fabD [BSU15900]

631. 3-methylbutanoyl-ACP:malonyl-[acyl-carrier-protein] C-acyltransferase (decarboxylating) (rxn05384), EC 2.3.1.0
   C00080 + C01209 + cpd11520 -> C00011 + C00229 + cpd11521  (cytoplasm)
   Genes: (fabHA [BSU11330] and fabF [BSU11340]) or (fabHB [BSU10170] and fabF [BSU11340])

632. 5-methyl-3-oxo-hexanoyl-ACP:NADP+ oxidoreductase (rxn05385), EC 1.1.1.0
   C00080 + C00005 + cpd11521 <-> C00006 + cpd11522  (cytoplasm)
   Genes: fabG [BSU15910] or efpI [BSU16870] or ytkK [BSU29420]

633. 5-methyl-3-hydroxy-hexanoyl-ACP hydro-lyase (rxn05386), EC 4.2.1.0
   cpd11522 <-> C00001 + cpd11523  (cytoplasm)
   Genes: fabZ [BSU36370]

634. 5-methyl-trans-hex-2-enoyl-ACP:NADP+ oxidoreductase (A-specific) (rxn05387), EC 1.3.1.0
   C00080 + C00005 + cpd11523 -> C00006 + cpd11524  (cytoplasm)
   Genes: fabL [BSU08650]

635. 5-methyl-hexanoyl-ACP:malonyl-[acyl-carrier-protein] C-acyltransferase (decarboxylating) (rxn05388), EC 2.3.1.0
   C00080 + C01209 + cpd11524 -> C00011 + C00229 + cpd11525  (cytoplasm)
   Genes: (fabHA [BSU11330] and fabF [BSU11340]) or (fabHB [BSU10170] and fabF [BSU11340])

636. 7-methyl-3-oxo-octanoyl-ACP:NADP+ oxidoreductase (rxn05389), EC 1.1.1.0
   C00080 + C00005 + cpd11525 <-> C00006 + cpd11526  (cytoplasm)
   Genes: fabG [BSU15910] or efpI [BSU16870] or ytkK [BSU29420]

637. 7-methyl-3-hydroxy-octanoyl-ACP hydro-lyase (rxn05390), EC 4.2.1.0
   cpd11526 <-> C00001 + cpd11527  (cytoplasm)
   Genes: fabZ [BSU36370]

638. 7-methyl-trans-oct-2-enoyl-ACP:NADP+ oxidoreductase (A-specific) (rxn05391), EC 1.3.1.0
   C00080 + C00005 + cpd11527 -> C00006 + cpd11528  (cytoplasm)
   Genes: fabL [BSU08650]

639. 7-methyl-octanoyl-ACP:malonyl-[acyl-carrier-protein] C-acyltransferase (decarboxylating) (rxn05392), EC 2.3.1.0
   C00080 + C01209 + cpd11528 -> C00011 + C00229 + cpd11529  (cytoplasm)
   Genes: (fabHA [BSU11330] and fabF [BSU11340]) or (fabHB [BSU10170] and fabF [BSU11340])

640. 9-methyl-3-oxo-decanoyl-ACP:NADP+ oxidoreductase (rxn05393), EC 1.1.1.0
   C00080 + C00005 + cpd11529 <-> C00006 + cpd11530  (cytoplasm)
   Genes: fabG [BSU15910] or efpI [BSU16870] or ytkK [BSU29420]

641. 9-methyl-3-hydroxy-decanoyl-ACP hydro-lyase (rxn05394), EC 4.2.1.0
   cpd11530 <-> C00001 + cpd11531  (cytoplasm)
   Genes: fabZ [BSU36370]

642. 9-methyl-trans-dec-2-enoyl-ACP:NADP+ oxidoreductase (A-specific) (rxn05395), EC 1.3.1.0
   C00080 + C00005 + cpd11531 -> C00006 + cpd11532  (cytoplasm)
   Genes: fabL [BSU08650]

643. 9-methyl-decanoyl-ACP:malonyl-[acyl-carrier-protein] C-acyltransferase (decarboxylating) (rxn05396), EC 2.3.1.0
   C00080 + C01209 + cpd11532 -> C00011 + C00229 + cpd11533  (cytoplasm)
   Genes: (fabHA [BSU11330] and fabF [BSU11340]) or (fabHB [BSU10170] and fabF [BSU11340])

644. 11-methyl-3-oxo-dodecanoyl-ACP:NADP+ oxidoreductase (rxn05397), EC 1.1.1.0
   C00080 + C00005 + cpd11533 <-> C00006 + cpd11534  (cytoplasm)
   Genes: fabG [BSU15910] or efpI [BSU16870] or ytkK [BSU29420]

645. 11-methyl-3-hydroxy-dodecanoyl-ACP hydro-lyase (rxn05398), EC 4.2.1.0
   cpd11534 <-> C00001 + cpd11535  (cytoplasm)
   Genes: fabZ [BSU36370]

646. 11-methyl-trans-dodec-2-enoyl-ACP:NADP+ oxidoreductase (A-specific) (rxn05399), EC 1.3.1.0
   C00080 + C00005 + cpd11535 -> C00006 + cpd11536  (cytoplasm)
   Genes: fabL [BSU08650]

647. 11-methyl-dodecanoyl-ACP:malonyl-[acyl-carrier-protein] C-acyltransferase (decarboxylating) (rxn05400), EC 2.3.1.0
   C00080 + C01209 + cpd11536 -> C00011 + C00229 + cpd11537  (cytoplasm)
   Genes: (fabHA [BSU11330] and fabF [BSU11340]) or (fabHB [BSU10170] and fabF [BSU11340])

648. 13-methyl-3-oxo-tetra-decanoyl-ACP:NADP+ oxidoreductase (rxn05401), EC 1.1.1.0
   C00080 + C00005 + cpd11537 <-> C00006 + cpd11538  (cytoplasm)
   Genes: fabG [BSU15910] or efpI [BSU16870] or ytkK [BSU29420]

649. 13-methyl-3-hydroxy-tetra-decanoyl-ACP hydro-lyase (rxn05402), EC 4.2.1.0
   cpd11538 <-> C00001 + cpd11539  (cytoplasm)
   Genes: fabZ [BSU36370]

650. 13-methyl-trans-tetra-dec-2-enoyl-ACP:NADP+ oxidoreductase (A-specific) (rxn05403), EC 1.3.1.0
   C00080 + C00005 + cpd11539 -> C00006 + cpd11540  (cytoplasm)
   Genes: fabL [BSU08650]

651. 13-methyl-tetra-decanoyl-ACP:malonyl-[acyl-carrier-protein] C-acyltransferase (decarboxylating) (rxn05404), EC 2.3.1.0
   C00080 + C01209 + cpd11540 -> C00011 + C00229 + cpd11541  (cytoplasm)
   Genes: (fabHA [BSU11330] and fabF [BSU11340]) or (fabHB [BSU10170] and fabF [BSU11340])

652. 15-methyl-3-oxo-hexa-decanoyl-ACP:NADP+ oxidoreductase (rxn05405), EC 1.1.1.0
   C00080 + C00005 + cpd11541 <-> C00006 + cpd11542  (cytoplasm)
   Genes: fabG [BSU15910] or efpI [BSU16870] or ytkK [BSU29420]

653. 15-methyl-3-hydroxy-hexa-decanoyl-ACP hydro-lyase (rxn05406), EC 4.2.1.0
   cpd11542 <-> C00001 + cpd11543  (cytoplasm)
   Genes: fabZ [BSU36370]

654. 15-methyl-trans-hexa-dec-2-enoyl-ACP:NADP+ oxidoreductase (A-specific) (rxn05407), EC 1.3.1.0
   C00080 + C00005 + cpd11543 -> C00006 + cpd11544  (cytoplasm)
   Genes: fabL [BSU08650]

655. 15-methyl-hexa-decanoyl-ACP:[acyl-carrier-protein] transferase (rxn05454), EC 2.3.1.0
   C00010 + cpd11544 <-> C00229 + cpd11432  (cytoplasm)
   Genes: fabD [BSU15900]

656. 2-methylpropionyl-CoA:[acyl-carrier-protein] transferase (rxn05408), EC 2.3.1.0
   C00630 + C00229 <-> C00010 + cpd11545  (cytoplasm)
   Genes: fabD [BSU15900]

657. 2-methylpropionyl-ACP:malonyl-[acyl-carrier-protein] C-acyltransferase (decarboxylating) (rxn05409), EC 2.3.1.0
   C00080 + C01209 + cpd11545 -> C00011 + C00229 + cpd11546  (cytoplasm)
   Genes: (fabHA [BSU11330] and fabF [BSU11340]) or (fabHB [BSU10170] and fabF [BSU11340])

658. 4-methyl-3-oxo-pentanoyl-ACP:NADP+ oxidoreductase (rxn05410), EC 1.1.1.0
   C00080 + C00005 + cpd11546 <-> C00006 + cpd11547  (cytoplasm)
   Genes: fabG [BSU15910] or efpI [BSU16870] or ytkK [BSU29420]

659. 4-methyl-3-hydroxy-pentanoyl-ACP hydro-lyase (rxn05411), EC 4.2.1.0
   cpd11547 <-> C00001 + cpd11548  (cytoplasm)
   Genes: fabZ [BSU36370]

660. 4-methyl-trans-pent-2-enoyl-ACP:NADP+ oxidoreductase (A-specific) (rxn05412), EC 1.3.1.0
   C00080 + C00005 + cpd11548 -> C00006 + cpd11549  (cytoplasm)
   Genes: fabL [BSU08650]

661. 4-methyl-pentanoyl-ACP:malonyl-[acyl-carrier-protein] C-acyltransferase (decarboxylating) (rxn05413), EC 2.3.1.0
   C00080 + C01209 + cpd11549 -> C00011 + C00229 + cpd11550  (cytoplasm)
   Genes: (fabHA [BSU11330] and fabF [BSU11340]) or (fabHB [BSU10170] and fabF [BSU11340])

662. 6-methyl-3-oxo-heptanoyl-ACP:NADP+ oxidoreductase (rxn05414), EC 1.1.1.0
   C00080 + C00005 + cpd11550 <-> C00006 + cpd11551  (cytoplasm)
   Genes: fabG [BSU15910] or efpI [BSU16870] or ytkK [BSU29420]

663. 6-methyl-3-hydroxy-heptanoyl-ACP hydro-lyase (rxn05415), EC 4.2.1.0
   cpd11551 <-> C00001 + cpd11552  (cytoplasm)
   Genes: fabZ [BSU36370]

664. 6-methyl-trans-hept-2-enoyl-ACP:NADP+ oxidoreductase (A-specific) (rxn05416), EC 1.3.1.0
   C00080 + C00005 + cpd11552 -> C00006 + cpd11553  (cytoplasm)
   Genes: fabL [BSU08650]

665. 6-methyl-heptanoyl-ACP:malonyl-[acyl-carrier-protein] C-acyltransferase (decarboxylating) (rxn05417), EC 2.3.1.0
   C00080 + C01209 + cpd11553 -> C00011 + C00229 + cpd11554  (cytoplasm)
   Genes: (fabHA [BSU11330] and fabF [BSU11340]) or (fabHB [BSU10170] and fabF [BSU11340])

666. 8-methyl-3-oxo-nonanoyl-ACP:NADP+ oxidoreductase (rxn05418), EC 1.1.1.0
   C00080 + C00005 + cpd11554 <-> C00006 + cpd11555  (cytoplasm)
   Genes: fabG [BSU15910] or efpI [BSU16870] or ytkK [BSU29420]

667. 8-methyl-3-hydroxy-nonanoyl-ACP hydro-lyase (rxn05419), EC 4.2.1.0
   cpd11555 <-> C00001 + cpd11556  (cytoplasm)
   Genes: fabZ [BSU36370]

668. 8-methyl-trans-non-2-enoyl-ACP:NADP+ oxidoreductase (A-specific) (rxn05420), EC 1.3.1.0
   C00080 + C00005 + cpd11556 -> C00006 + cpd11557  (cytoplasm)
   Genes: fabL [BSU08650]